One subsystem of Path2Models BMID000000140823, a genome-scale metabolic model of Hyperthermus butylicus (strain DSM 5456 / JCM 9403): 21 reactions and 19 genes.
The model assigns no subsystems; reactions are grouped by the KEGG pathway of their KEGG reaction, so a group may be only a fragment of its pathway. Arrows are two-way because the pipeline did not curate directions.

reaction | equation | compartment | EC | gene rule | PMID
L-Glutamate:ammonia ligase (ADP-forming) | H(+) + L-glutamine zwitterion + ADP + phosphate <-> NH4(+) + ATP + L-glutamate | intracellular | 6.3.1.2 | glnA [Hbut_1195] or MetaCyc_GC56_1195_MONOMER | -
glycine synthase | glycine + (6S)-5,6,7,8-tetrahydrofolate + NAD(+) <-> NADH(2-) + CO(2) + NH4(+) + (6R)-5,10-methylenetetrahydrofolate | intracellular | 1.4.4.2, 1.8.1.4, 2.1.2.10 | gcvH [Hbut_0181] or gcvT [Hbut_0829] or MetaCyc_GC56_829_MONOMER | -
Formate:NAD+ oxidoreductase | formate + NAD(+) <-> NADH(2-) + CO(2) | intracellular | 1.2.1.2 | HBUT_RS05490 [Hbut_1051] or HBUT_RS05495 [Hbut_1052] or HBUT_RS08970 [Hbut_1053] | -
Formate:ferricytochrome-b1 oxidoreductase | H(+) + CO(2) + ferrocytochrome b1 <-> formate + ferricytochrome b1 | intracellular | 1.2.2.1 | MetaCyc_GC56_1053_MONOMER | -
10-Formyltetrahydrofolate amidohydrolase | H2O + 10-formyltetrahydrofolate(2-) <-> H(+) + formate + (6S)-5,6,7,8-tetrahydrofolate | intracellular | 3.5.1.10 | - | -
5,10-Methylenetetrahydrofolate:glycine hydroxymethyltransferase | (6R)-5,10-methylenetetrahydrofolate + H2O + glycine <-> L-serine + (6S)-5,6,7,8-tetrahydrofolate | intracellular | 2.1.2.1 | glyA [Hbut_1252] or gcvT [Hbut_0829] or MetaCyc_GC56_1252_MONOMER | -
L-Serine:glyoxylate aminotransferase | L-serine + glyoxylate <-> glycine + 3-hydroxypyruvate | intracellular | 2.6.1.45 | glyA [Hbut_1252] | -
D-Glycerate:NAD+ 2-oxidoreductase | H(+) + NADH(2-) + 3-hydroxypyruvate <-> D-glycerate + NAD(+) | intracellular | 1.1.1.26, 1.1.1.29, 1.1.1.79, 1.1.1.81 | gyaR [Hbut_0860] | -
D-Glycerate:NADP+ 2-oxidoreductase | H(+) + 3-hydroxypyruvate + NADPH <-> D-glycerate + NADP(+) | intracellular | 1.1.1.79, 1.1.1.81, 1.1.1.92 | gyaR [Hbut_0860] | -
ATP:(R)-glycerate 3-phosphotransferase | H(+) + 3-phospho-D-glycerate + ADP <-> D-glycerate + ATP | intracellular | 2.7.1.31 | MetaCyc_GC56_230_MONOMER | -
glycolate:NADP+ oxidoreductase | H(+) + NADPH + glyoxylate <-> glycolate + NADP(+) | intracellular | 1.1.1.26, 1.1.1.79 | gyaR [Hbut_0860] or MetaCyc_GC56_860_MONOMER | -
Glycolate:NAD+ oxidoreductase | H(+) + NADH(2-) + glyoxylate <-> glycolate + NAD(+) | intracellular | 1.1.1.26, 1.1.1.29, 1.1.1.79 | gyaR [Hbut_0860] or MetaCyc_GC56_860_MONOMER | -
Glycolate:oxygen 2-oxidoreductase | hydrogen peroxide + glyoxylate <-> glycolate + dioxygen | intracellular | 1.1.3.-, 1.1.3.15 | gyaR [Hbut_0860] | -
glycolate:acceptor 2-oxidoreductase | AH2 + glyoxylate <-> glycolate + an oxidized electron acceptor | intracellular | 1.1.99.14 | gyaR [Hbut_0860] | -
2-Phosphoglycolate phosphohydrolase | H2O + 2-phosphonatoglycolate(3-) <-> glycolate + phosphate | intracellular | 3.1.3.18 | MetaCyc_GC56_505_MONOMER | -
D-Ribulose 1,5-bisphosphate oxygenase | 2 H(+) + 3-phospho-D-glycerate + 2-phosphonatoglycolate(3-) <-> D-ribulose 1,5-bisphosphate(4-) + dioxygen | intracellular | 4.1.1.-, 4.1.1.39 | rbcL [Hbut_0503] | -
(S)-malate:NAD+ oxidoreductase | H(+) + NADH(2-) + oxaloacetate <-> NAD(+) + (S)-malate | intracellular | 1.1.1.299, 1.1.1.37, 1.1.1.38 | MetaCyc_GC56_312_MONOMER | -
(3R)-3-Hydroxybutanoyl-CoA hydro-lyase | H2O + crotonoyl-CoA(4-) <-> (R)-3-hydroxybutanoyl-CoA(4-) | intracellular | 1.1.1.36, 4.2.1.55 | - | -
citrate hydro-lyase (cis-aconitate-forming) | H2O + cis-aconitate(3-) <-> citrate | intracellular | 4.2.1.3, 4.2.1.4 | - | -
acetyl-CoA:oxaloacetate C-acetyltransferase (thioester-hydrolysing) | H2O + acetyl-CoA(4-) + oxaloacetate <-> H(+) + CoA + citrate | intracellular | 2.3.3.1, 2.3.3.3, 4.1.3.7 | - | -
(R,R)-tartrate hydro-lyase (oxaloacetate-forming) | H2O + oxaloacetate <-> L-tartrate | intracellular | 4.2.1.32, 4.2.1.81 | MetaCyc_GC56_158_MONOMER or MetaCyc_GC56_159_MONOMER | -

Genes: glnA, MetaCyc_GC56_1195_MONOMER, glyA, gcvT, MetaCyc_GC56_1252_MONOMER, gyaR, MetaCyc_GC56_860_MONOMER, HBUT_RS05490, HBUT_RS05495, HBUT_RS08970, rbcL, gcvH, MetaCyc_GC56_829_MONOMER, MetaCyc_GC56_230_MONOMER, MetaCyc_GC56_312_MONOMER, MetaCyc_GC56_505_MONOMER, MetaCyc_GC56_158_MONOMER, MetaCyc_GC56_159_MONOMER, MetaCyc_GC56_1053_MONOMER

Subsystem: Glyoxylate and dicarboxylate metabolism